One subsystem of 2_gapfilling_blastp (AuReMe/MeneVal), a genome-scale metabolic model of an organism or community that the file does not name: 3 reactions and 5 genes.

1. GTP cyclohydrolase I
   H2O + GTP -> H+ + formate + 7,8-dihydroneopterin 3'-triphosphate  (cytosol)
   Genes: (c2688) or (c3360)

2. Dihydroneopterin aldolase
   D-erythro-7,8-dihydroneopterin -> 6-(hydroxymethyl)-7,8-dihydropterin + glycolaldehyde  (cytosol)
   Genes: (c3808) or (c2846)

3. 2-amino-4-hydroxy-6- hydroxymethyldihydropteridine pyrophosphokinase
   6-(hydroxymethyl)-7,8-dihydropterin + ATP -> H+ + (7,8-dihydropterin-6-yl)methyl diphosphate + AMP  (cytosol)
   Genes: c0175

Subsystem: 6-hydroxymethyl-dihydropterin diphosphate biosynthesis I